One subsystem of Gut microbiome atlas model msp_0537, a genome-scale metabolic model of Alistipes sp. An31A & Marseille-P5061 & UBA1813 (metagenomic species pangenome msp_0537): 4 reactions.
The model file names no subsystems; reactions are grouped by the subsystem or pathway that their identifiers have in BiGG, VMH, KEGG or MetaCyc, so a group may be only a fragment of its pathway.

1. L-Glutamate racemase, EC 5.1.1.3
   L-Glutamate <-> D-Glutamate  (cytosol)

2. UDP-N-acetylmuramoyl-L-alanine:D-glutamate ligase(ADP-forming), EC 6.3.2.9
   ATP + D-Glutamate + UDP-N-acetylmuramoyl-L-alanine -> ADP + Phosphate + H+ + UDP-N-acetylmuramoyl-L-alanyl-D-glutamate  (cytosol)

3. D-Glutamine amidohydrolase, EC 3.5.1.2, 3.5.1.35, 3.5.1.38
   H2O + D-Glutamine -> NH3 + D-Glutamate  (cytosol)

4. UDP-N-acetylmuramate:L-alanine ligase (ADP-forming), EC 6.3.2.8
   ATP + L-Alanine + UDP-MurNAc -> ADP + Phosphate + H+ + UDP-N-acetylmuramoyl-L-alanine  (cytosol)

Subsystem: D-Glutamine and D-glutamate metabolism